One subsystem of Result_N_pharaonis_iOG654 (ankueken/SCC), a genome-scale metabolic model of an organism or community that the file does not name: 19 reactions.
The model file names no subsystems; reactions are grouped by the subsystem or pathway that their identifiers have in BiGG, VMH, KEGG or MetaCyc, so a group may be only a fragment of its pathway.

1. Ethanol:NAD+ oxidoreductase
   NAD+ + Ethanol ⇌ NADH + Acetaldehyde + H+

2. Acetaldehyde:NAD+ oxidoreductase
   H2O + NAD+ + Acetaldehyde → NADH + Acetate + 2 H+

3. Acetate:CoA ligase (ADP-forming)
   CoA + ATP + Acetate → ADP + Orthophosphate + Acetyl-CoA

4. 1.2.7.1
   Oxidized ferredoxin + CoA + Pyruvate ⇌ Reduced ferredoxin + CO2 + Acetyl-CoA

5. Acetate:CoA ligase (AMP-forming)
   CoA + ATP + Acetate → Pyrophosphate + AMP + Acetyl-CoA + H+

6. alpha-D-Glucose 1-phosphate 1,6-phosphomutase
   D-Glucose 1-phosphate ⇌ alpha-D-Glucose 6-phosphate

7. alpha-D-Glucose 6-phosphate ketol-isomerase
   alpha-D-Glucose 6-phosphate ⇌ beta-D-Glucose 6-phosphate

8. beta-D-Glucose 6-phosphate ketol-isomerase
   beta-D-Glucose 6-phosphate ⇌ D-Fructose 6-phosphate

9. alpha-D-Glucose 6-phosphate ketol-isomerase
   alpha-D-Glucose 6-phosphate ⇌ D-Fructose 6-phosphate

10. ATP:D-glucose 6-phosphotransferase
   ATP + alpha-D-Glucose ⇌ ADP + alpha-D-Glucose 6-phosphate + H+

11. beta-D-Fructose 1,6-bisphosphate D-glyceraldehyde-3-phosphate-lyase
   D-Fructose 1,6-bisphosphate ⇌ D-Glyceraldehyde 3-phosphate + Glycerone phosphate

12. D-Glyceraldehyde-3-phosphate ketol-isomerase
   D-Glyceraldehyde 3-phosphate ⇌ Glycerone phosphate

13. D-Glyceraldehyde-3-phosphate:NADP+ oxidoreductase(phosphorylating)
   D-Glyceraldehyde 3-phosphate + NADP+ + Orthophosphate ⇌ 3-Phospho-D-glyceroyl phosphate + NADPH + H+

14. ATP:3-phospho-D-glycerate 1-phosphotransferase
   ATP + 3-Phospho-D-glycerate ⇌ 3-Phospho-D-glyceroyl phosphate + ADP

15. 2-Phospho-D-glucerate hydro-lyase
   2-Phospho-D-glycerate ⇌ H2O + Phosphoenolpyruvate

16. ATP:pyruvate O2-phosphotransferase
   ADP + H+ + Phosphoenolpyruvate → ATP + Pyruvate

17. 2.2.1.6
   Pyruvate + H+ + Thiamin diphosphate → CO2 + 2-(alpha-Hydroxyethyl)thiamine diphosphate

18. beta-D-Fructose 1,6-bisphosphate 1-phosphohydrolase
   H2O + D-Fructose 1,6-bisphosphate → Orthophosphate + D-Fructose 6-phosphate

19. 2-Phospho-D-glycerate 2,3-phosphomutase
   2-Phospho-D-glycerate ⇌ 3-Phospho-D-glycerate

Subsystem: Glycolysis / Gluconeogenesis